One subsystem of Generated from BioCyc Pathway/Genome Database (AgileBioFoundry/synelcyc), a genome-scale metabolic model of an organism or community that the file does not name: 5 reactions and 2 genes.

1. RXN-15044, EC 2.3.1.42
   glycerone phosphate + oleoyl-CoA => 1-oleoyl-2-lyso-glycerone phosphate + coenzyme A  (CCO-CYTOSOL)

2. RXN-15046, EC 1.1.1.101
   1-oleoyl-2-lyso-glycerone phosphate + NADPH + H+ => 1-oleyl-2-lyso-phosphatidate + NADP+  (CCO-CYTOSOL)

3. RXN-15043, EC 2.3.1.51
   1-oleyl-2-lyso-phosphatidate + oleoyl-CoA => dioleoyl phosphatidate + coenzyme A  (CCO-CYTOSOL)
   Genes: SYNPCC7942_1457

4. 1.1.1.8-RXN
   glycerone phosphate + NADH + H+ => sn-glycerol 3-phosphate + NAD+  (CCO-CYTOSOL)
   Genes: SYNPCC7942_2522

5. RXNQT-4385, EC 2.3.1.15
   sn-glycerol 3-phosphate + oleoyl-CoA => 1-oleyl-2-lyso-phosphatidate + coenzyme A  (CCO-CYTOSOL)

Subsystem: phosphatidate biosynthesis (yeast)